GCA_000010425.1 (dienerlab/2026_strain_course): guanine and guanosine salvage
Organism: an organism or community that the file does not name
3 reactions and 2 genes.

1. AMP:diphosphate phospho-D-ribosyltransferase, EC 2.4.2.7
   PRPP + Adenine => PPi + H+ + AMP  (cytosol)
   Genes: AP009256_1_834
   KEGG R00190; MetaNetX MNXR95482

2. GMP:diphosphate 5-phospho-alpha-D-ribosyltransferase, EC 2.4.2.22
   PRPP + Guanine => PPi + H+ + GMP  (cytosol)
   Genes: AP009256_1_834
   KEGG R01229; MetaNetX MNXR100409

3. XMP:pyrophosphate phosphoribosyltransferase, EC 2.4.2.22
   PRPP + XAN => PPi + H+ + XMP  (cytosol)
   Genes: AP009256_1_714
   KEGG R02142; MetaNetX MNXR105243